SRR9275399.asm1 (Gibbons-Lab/2021_microbiome_course_data): Pyrimidine catabolism
Organism: an organism or community that the file does not name
3 reactions and 3 genes.
The model file names no subsystems; reactions are grouped by the subsystem or pathway that their identifiers have in BiGG, VMH, KEGG or MetaCyc, so a group may be only a fragment of its pathway.

1. Dihydropyrimidinase (dihydrothymine) (DHPM2), EC 3.5.2.2
   5,6-Dihydrothymine + H2O → 3-Ureidoisobutyrate + H+  (cytosol)
   Genes: k79_210_66
   Rhea 37335, 37336; MetaNetX MNXR97433

2. Dihydrouracil dehydrogenase (NADP) (DURAD), EC 1.3.1.2
   5,6-dihydrouracil + Nicotinamide adenine dinucleotide phosphate ⇌ H+ + Nicotinamide adenine dinucleotide phosphate - reduced + Uracil  (cytosol)
   Genes: k79_63_4 or (k79_170_28 and k79_63_4)
   Rhea 18093, 18094; KEGG R00978; MetaNetX MNXR97814

3. Dihydrothymin dehydrogenase (NADP) (DURAD2), EC 1.3.1.2
   5,6-Dihydrothymine + Nicotinamide adenine dinucleotide phosphate ⇌ H+ + Nicotinamide adenine dinucleotide phosphate - reduced + Thymine  (cytosol)
   Genes: k79_63_4 or (k79_170_28 and k79_63_4)
   MetaNetX MNXR97815